Phosphatidylcholine Biosynthesis PC(20:4(5Z,8Z,11Z,14Z)/22:2(13Z,16Z)) (SMP0087105, PW088124)

Organism: Rattus norvegicus
Category: Metabolite Pathway / Metabolic
Propagated by homology from PW015601

Description
Phosphatidylcholines (PC) are a class of phospholipids that incorporate a phosphocholine headgroup into a diacylglycerol backbone. They are the most abundant phospholipid in eukaryotic cell membranes and has both structural and signalling roles. In eukaryotes, there exist two phosphatidylcholine biosynthesis pathways: the Kennedy pathway and the methylation pathway. The Kennedy pathway begins with the direct phosphorylation of free choline into phosphocholine followed by conversion into CDP-choline and subsequently phosphatidylcholine. It is the major synthesis route in animals. The methylation pathway involves the 3 successive methylations of phosphatidylethanolamine to form phosphatidylcholine. The first reaction of the Kennedy pathway involves the cytosol-localized enzyme choline/ethanolamine kinase catalyzing the conversion of choline into phosphocholine. Second, choline-phosphate cytidylyltransferase, localized to the endoplasmic reticulum membrane, catalyzes the conversion of phosphocholine to CDP-choline. Last, choline/ethanolaminephosphotransferase catalyzes phosphatidylcholine biosynthesis from CDP-choline. It requires either magnesium or manganese ions as cofactors. A parallel Kennedy pathway forms phosphatidylethanolamine from ethanolamine - the only difference being a different enzyme, ethanolamine-phosphate cytidylyltransferase, catalyzing the second step. Phosphatidylethanolamine is also synthesized from phosphatidylserine in the mitochondrial membrane by phosphatidylserine decarboxylase. Phosphatidylethanolamine funnels into the methylation pathway in which phosphatidylethanolamine N-methyltransferase (PEMT) then catalyzes three sequential N-methylation steps to convert phosphatidylethanolamine to phosphatidylcholine. PEMT uses S-adenosyl-L-methionine as a methyl donor.

Steps
1. PS(20:4(5Z,8Z,11Z,14Z)/22:2(13Z,16Z)) => PE(20:4(5Z,8Z,11Z,14Z)/22:2(13Z,16Z)) + Carbon dioxide; catalysed by Phosphatidylserine decarboxylase proenzyme, mitochondrial (Pisd)
2. Transport: PE(20:4(5Z,8Z,11Z,14Z)/22:2(13Z,16Z)) [Endoplasmic Reticulum Membrane] => PE(20:4(5Z,8Z,11Z,14Z)/22:2(13Z,16Z)) [Mitochondrial membrane]
3. Transport: PE(20:4(5Z,8Z,11Z,14Z)/22:2(13Z,16Z)) [Mitochondrial Inner Membrane] => PE(20:4(5Z,8Z,11Z,14Z)/22:2(13Z,16Z)) [Mitochondrial membrane]
4. PE(20:4(5Z,8Z,11Z,14Z)/22:2(13Z,16Z)) + S-Adenosylmethionine => S-Adenosylhomocysteine + PE-NMe(20:4(5Z,8Z,11Z,14Z)/22:2(13Z,16Z)); catalysed by Phosphatidylethanolamine N-methyltransferase (Pemt)
5. PE-NMe(20:4(5Z,8Z,11Z,14Z)/22:2(13Z,16Z)) + S-Adenosylmethionine => S-Adenosylhomocysteine + PE-NMe2(20:4(5Z,8Z,11Z,14Z)/22:2(13Z,16Z)); catalysed by Phosphatidylethanolamine N-methyltransferase (Pemt); EC 2.1.1.71
6. PE-NMe2(20:4(5Z,8Z,11Z,14Z)/22:2(13Z,16Z)) + S-Adenosylmethionine => S-Adenosylhomocysteine + PC(20:4(5Z,8Z,11Z,14Z)/22:2(13Z,16Z)); catalysed by Phosphatidylethanolamine N-methyltransferase (Pemt); EC 2.1.1.71
7. Transport: PC(20:4(5Z,8Z,11Z,14Z)/22:2(13Z,16Z)) [Endoplasmic Reticulum Membrane] => PC(20:4(5Z,8Z,11Z,14Z)/22:2(13Z,16Z)) [Mitochondrial membrane]
8. Ethanolamine + Adenosine triphosphate => Adenosine diphosphate + Hydrogen Ion + O-Phosphoethanolamine; catalysed by Choline/ethanolamine kinase (Chka); EC 2.7.1.82
9. Cytidine triphosphate + O-Phosphoethanolamine => CDP-Ethanolamine + Pyrophosphate; catalysed by Ethanolamine-phosphate cytidylyltransferase (Pcyt2); EC 2.7.7.14
10. DG(20:4(5Z,8Z,11Z,14Z)/22:2(13Z,16Z)/0:0) + CDP-Ethanolamine => Cytidine monophosphate + PE(20:4(5Z,8Z,11Z,14Z)/22:2(13Z,16Z)); catalysed by Cholinephosphotransferase 1 (Chpt1)
11. Choline + Adenosine triphosphate => Adenosine diphosphate + Phosphorylcholine; catalysed by Choline/ethanolamine kinase (Chka)
12. Cytidine triphosphate + Phosphorylcholine => CDP-Choline + Pyrophosphate; catalysed by Choline-phosphate cytidylyltransferase (Pcyt1a); EC 2.7.7.15
13. DG(20:4(5Z,8Z,11Z,14Z)/22:2(13Z,16Z)/0:0) + CDP-Choline => Cytidine monophosphate + Hydrogen Ion + PC(20:4(5Z,8Z,11Z,14Z)/22:2(13Z,16Z)); catalysed by Cholinephosphotransferase 1 (Chpt1)

Proteins
Phosphatidylethanolamine N-methyltransferase (Pemt, Q08388); Phosphatidylserine decarboxylase proenzyme, mitochondrial (Pisd, D3ZAW2); Choline-phosphate cytidylyltransferase A (Pcyt1a, P19836); Ethanolamine-phosphate cytidylyltransferase (Pcyt2, O88637); Choline kinase alpha (Chka, Q01134); Cholinephosphotransferase 1 (Chpt1, Q66H21)

Metabolites
Adenosine diphosphate; Adenosine triphosphate; CDP-Choline; CDP-Ethanolamine; Carbon dioxide; Choline; Cytidine monophosphate; Cytidine triphosphate; DG(20:4(5Z,8Z,11Z,14Z)/22:2(13Z,16Z)/0:0); Ethanolamine; Hydrogen Ion; O-Phosphoethanolamine; PC(20:4(5Z,8Z,11Z,14Z)/22:2(13Z,16Z)); PE(20:4(5Z,8Z,11Z,14Z)/22:2(13Z,16Z)); PE-NMe(20:4(5Z,8Z,11Z,14Z)/22:2(13Z,16Z)); PE-NMe2(20:4(5Z,8Z,11Z,14Z)/22:2(13Z,16Z)); PS(20:4(5Z,8Z,11Z,14Z)/22:2(13Z,16Z)); Phosphorylcholine; Pyrophosphate; S-Adenosylhomocysteine; S-Adenosylmethionine

References
PMID 10493918, PMID 15489334, PMID 22673903, PMID 2166941, PMID 8381041